One subsystem of C_beijerinckii_13821 (DriesClose/Validation-PaRMMoSaHN), a genome-scale metabolic model of an organism or community that the file does not name: 5 reactions and 1 gene.

1. ethylene oxide hydrolase, EC 3.3.2.10
   H2O + Ethylene oxide → 1,2-Ethanediol  (cytosol)
   Genes: EGBHEG_12575

2. 14,15-EET hydrolase, EC 3.3.2.10
   H2O + 14,15-EET ⇌ 14,15-DHET  (cytosol)
   Genes: EGBHEG_12575

3. 11,12-EET hydrolase, EC 3.3.2.10
   H2O + 11,12-EET ⇌ 11,12-DHET  (cytosol)
   Genes: EGBHEG_12575

4. 8,9-EET hydrolase, EC 3.3.2.10
   H2O + 8,9-EET ⇌ 8,9-DHET  (cytosol)
   Genes: EGBHEG_12575

5. 5,6-EET hydrolase, EC 3.3.2.10
   H2O + 5,6-EET ⇌ 5,6-DHET  (cytosol)
   Genes: EGBHEG_12575

Subsystem: linoleate metabolites biosynthesis